Pathway: Microbial metabolism in diverse environments - Flavobacterium johnsoniae UW101 (part 2 of 2)
KEGG pathway fjo01120
Organism: Flavobacterium johnsoniae UW101 (Prokaryotes > Bacteria > Bacteroidota > Flavobacterium)
Genes are placed on KEGG's reference pathway by orthology. The organism may not use every step.

[Further reactions]
  Pyruvate <=> Phosphoenolpyruvate. ATP + Pyruvate <=> ADP + Phosphoenolpyruvate (R00200, EC 2.7.1.40). Catalysed by pyruvate kinase: Fjoh_1141.
  Pyruvate <=> Acetyl-CoA. Pyruvate + CoA + NAD+ <=> Acetyl-CoA + CO2 + NADH + H+ (R00209, EC 1.2.1.104). Catalysed by pyruvate dehydrogenase E1 component subunit alpha: Fjoh_1553; pyruvate dehydrogenase E1 component subunit beta: Fjoh_1475; dihydrolipoyl dehydrogenase: Fjoh_2133, Fjoh_4676; pyruvate dehydrogenase E2 component (dihydrolipoyllysine-residue acetyltransferase): Fjoh_1552.
  Succinate semialdehyde <=> Succinate. Succinate semialdehyde + NAD+ + H2O <=> Succinate + NADH + H+ (R00713, EC 1.2.1.16). Catalysed by succinate-semialdehyde dehydrogenase / glutarate-semialdehyde dehydrogenase: Fjoh_4244.
  Succinate semialdehyde <=> Succinate. Succinate semialdehyde + NADP+ + H2O <=> Succinate + NADPH + H+ (R00714, EC 1.2.1.16, 1.2.1.79). Catalysed by succinate-semialdehyde dehydrogenase / glutarate-semialdehyde dehydrogenase: Fjoh_4244.
  (S)-3-Hydroxybutanoyl-CoA <=> Acetoacetyl-CoA. (S)-3-Hydroxybutanoyl-CoA + NADP+ <=> Acetoacetyl-CoA + NADPH + H+ (R01976, EC 1.1.1.157). Catalysed by 3-hydroxybutyryl-CoA dehydrogenase: Fjoh_3448.
  L-Glutamate <=> L-Glutamine. 2 L-Glutamate + NADP+ <=> L-Glutamine + 2-Oxoglutarate + NADPH + H+ (R00114, EC 1.4.1.13). Catalysed by glutamate synthase (NADPH) large chain: Fjoh_2161; glutamate synthase (NADPH) small chain: Fjoh_2160.
  L-Glutamate <=> 2-Oxoglutarate. L-Glutamate + NAD+ + H2O <=> 2-Oxoglutarate + Ammonia + NADH + H+ (R00243, EC 1.4.1.3). Catalysed by glutamate dehydrogenase (NAD(P)+): Fjoh_4334.
  2-Oxoglutarate <=> Succinyl-CoA. 2-Oxoglutarate + CoA + NAD+ <=> Succinyl-CoA + CO2 + NADH + H+ (R08549, EC 1.2.1.105). Catalysed by 2-oxoglutarate dehydrogenase E1 component: kgd (Fjoh_1256); dihydrolipoyl dehydrogenase: Fjoh_2133, Fjoh_4676; 2-oxoglutarate dehydrogenase E2 component (dihydrolipoamide succinyltransferase): Fjoh_1255, Fjoh_4988.
  L-Glutamate <=> L-Glutamyl-tRNA(Glu). tRNA(Glu) + L-Glutamate + ATP <=> L-Glutamyl-tRNA(Glu) + Diphosphate + AMP (R05578, EC 6.1.1.17). Catalysed by glutamyl-tRNA synthetase: gltX (Fjoh_1006).
  L-Glutamyl-tRNA(Glu) <=> (S)-4-Amino-5-oxopentanoate. L-Glutamyl-tRNA(Glu) + NADPH + H+ <=> (S)-4-Amino-5-oxopentanoate + tRNA(Glu) + NADP+ (R04109, EC 1.2.1.70). Catalysed by glutamyl-tRNA reductase: Fjoh_0942, Fjoh_3752.
  (S)-4-Amino-5-oxopentanoate <=> 5-Aminolevulinate. 5-Aminolevulinate <=> (S)-4-Amino-5-oxopentanoate (R02272, EC 5.4.3.8). Catalysed by glutamate-1-semialdehyde 2,1-aminomutase: Fjoh_1914.
  5-Aminolevulinate <=> Porphobilinogen. 2 5-Aminolevulinate <=> Porphobilinogen + 2 H2O (R00036, EC 4.2.1.24). Catalysed by porphobilinogen synthase: Fjoh_0957.
  Porphobilinogen <=> Hydroxymethylbilane. 4 Porphobilinogen + H2O <=> Hydroxymethylbilane + 4 Ammonia (R00084, EC 2.5.1.61). Catalysed by hydroxymethylbilane synthase: Fjoh_0944.
  Hydroxymethylbilane <=> Uroporphyrinogen III. Hydroxymethylbilane <=> Uroporphyrinogen III + H2O (R03165, EC 4.2.1.75). Catalysed by uroporphyrinogen-III synthase: Fjoh_0556, Fjoh_0945.
  Uroporphyrinogen III <=> Precorrin 2. 2 S-Adenosyl-L-methionine + Uroporphyrinogen III <=> 2 S-Adenosyl-L-homocysteine + Precorrin 2 (R03194, EC 2.1.1.107). Catalysed by uroporphyrin-III C-methyltransferase: Fjoh_1505, Fjoh_4641.
  Isocitrate <=> Glyoxylate. Isocitrate <=> Succinate + Glyoxylate (R00479, EC 4.1.3.1). Catalysed by isocitrate/methylisocitrate lyase: Fjoh_1739.
  3-Phospho-D-glycerate <=> 3-Phosphonooxypyruvate. 3-Phospho-D-glycerate + NAD+ <=> 3-Phosphonooxypyruvate + NADH + H+ (R01513, EC 1.1.1.95). Catalysed by D-3-phosphoglycerate dehydrogenase / 2-oxoglutarate reductase: Fjoh_0839, Fjoh_2461.
  D-Glyceraldehyde 3-phosphate <=> 3-Phospho-D-glycerate. D-Glyceraldehyde 3-phosphate + NADP+ + H2O <=> 3-Phospho-D-glycerate + NADPH + H+ (R01058, EC 1.2.1.9). Catalysed by glyceraldehyde-3-phosphate dehydrogenase (NADP+): Fjoh_4869.
  Glycerone phosphate <=> Methylglyoxal. Glycerone phosphate <=> Methylglyoxal + Orthophosphate (R01016, EC 4.2.3.3). Catalysed by methylglyoxal synthase: Fjoh_4588.
  D-Ribose 5-phosphate <=> 5-Phospho-alpha-D-ribose 1-diphosphate. ATP + D-Ribose 5-phosphate <=> AMP + 5-Phospho-alpha-D-ribose 1-diphosphate (R01049, EC 2.7.6.1). Catalysed by ribose-phosphate pyrophosphokinase: Fjoh_0755, Fjoh_1126.
  L-Serine <=> O-Acetyl-L-serine. L-Serine + Acetyl-CoA <=> O-Acetyl-L-serine + CoA (R00586, EC 2.3.1.30). Catalysed by serine O-acetyltransferase: Fjoh_0294, Fjoh_2505.
  Hydrogen sulfide + O-Acetyl-L-serine <=> Acetate + L-Cysteine. O-Acetyl-L-serine + Hydrogen sulfide <=> L-Cysteine + Acetate (R00897, EC 2.5.1.47). Catalysed by cysteine synthase: Fjoh_4653.
  L-Serine <=> 5,10-Methylenetetrahydromethanopterin. L-Serine + 5,6,7,8-Tetrahydromethanopterin <=> 5,10-Methylenetetrahydromethanopterin + Glycine + H2O (R09099, EC 2.1.2.1). Catalysed by glycine hydroxymethyltransferase: glyA.
  2-Phospho-D-glycerate <=> 3-Phospho-D-glycerate (R01518, EC 5.4.2.12). Catalysed by 2,3-bisphosphoglycerate-independent phosphoglycerate mutase: Fjoh_1764.
  alpha-D-Glucose 6-phosphate <=> beta-D-Fructose 6-phosphate (R02740, EC 5.3.1.9). Catalysed by glucose-6-phosphate isomerase: Fjoh_0735.
  Homogentisate <=> 4-Maleylacetoacetate. Homogentisate + Oxygen <=> 4-Maleylacetoacetate (R02519, EC 1.13.11.5). Catalysed by homogentisate 1,2-dioxygenase: Fjoh_0728.
  L-Aspartate 4-semialdehyde <=> (2S,4S)-4-Hydroxy-2,3,4,5-tetrahydrodipicolinate. L-Aspartate 4-semialdehyde + Pyruvate <=> (2S,4S)-4-Hydroxy-2,3,4,5-tetrahydrodipicolinate + H2O (R10147, EC 4.3.3.7). Catalysed by 4-hydroxy-tetrahydrodipicolinate synthase: Fjoh_3470.
  L-2,4-Diaminobutanoate <=> 1,3-Diaminopropane. L-2,4-Diaminobutanoate <=> 1,3-Diaminopropane + CO2 (R07650, EC 4.1.1.86). Catalysed by L-2,4-diaminobutyrate decarboxylase: Fjoh_3171.
  3-Hydroxypimeloyl-CoA <=> 3-Oxopimeloyl-CoA. 3-Hydroxypimeloyl-CoA + NAD+ <=> 3-Oxopimeloyl-CoA + NADH + H+ (R05305, EC 1.1.1.35). Catalysed by 3-hydroxyacyl-CoA dehydrogenase: Fjoh_4753.
  3-Oxopimeloyl-CoA <=> Glutaryl-CoA. 3-Oxopimeloyl-CoA + CoA <=> Glutaryl-CoA + Acetyl-CoA (R05586, EC 2.3.1.16). Catalysed by acetyl-CoA acyltransferase: Fjoh_4755.
  Xanthine <=> Urate. Xanthine + NAD+ + H2O <=> Urate + NADH + H+ (R02103, EC 1.17.1.4). Catalysed by xanthine dehydrogenase YagR molybdenum-binding subunit: Fjoh_4200; xanthine dehydrogenase YagS FAD-binding subunit: Fjoh_4201; xanthine dehydrogenase YagT iron-sulfur-binding subunit: Fjoh_4202.
  Urea <=> HCO3- + Ammonia. Urea + 2 H2O <=> HCO3- + 2 Ammonia (R13420, EC 3.5.1.5). Catalysed by urease subunit alpha: ureC (Fjoh_4835); urease subunit beta: Fjoh_4836; urease subunit gamma: ureA (Fjoh_4837).
  Ammonia <=> L-Glutamine. ATP + L-Glutamate + Ammonia <=> ADP + Orthophosphate + L-Glutamine (R00253, EC 6.3.1.2). Catalysed by glutamine synthetase: Fjoh_2344, Fjoh_2345.
  3'-Phosphoadenylyl sulfate <=> Adenylyl sulfate. 3'-Phosphoadenylyl sulfate + H2O <=> Adenylyl sulfate + Orthophosphate (R00508, EC 3.1.3.7). Catalysed by bifunctional oligoribonuclease and PAP phosphatase NrnA: Fjoh_2370.
  O-Succinyl-L-homoserine + Hydrogen sulfide <=> L-Homocysteine + Succinate (R01288, EC 2.5.1.-). Catalysed by O-succinylhomoserine sulfhydrylase: Fjoh_1496.
  Thiosulfate <=> Sulfite. Thiosulfate + Cyanide ion <=> Sulfite + Thiocyanate (R01931, EC 2.8.1.1). Catalysed by thiosulfate/3-mercaptopyruvate sulfurtransferase: Fjoh_2623.
  UDP-glucose <=> UDP-glucuronate. UDP-glucose + H2O + 2 NAD+ <=> UDP-glucuronate + 2 NADH + 2 H+ (R00286, EC 1.1.1.22). Catalysed by UDPglucose 6-dehydrogenase: Fjoh_0358.
  O-Phospho-L-serine <=> L-Serine. O-Phospho-L-serine + H2O <=> L-Serine + Orthophosphate (R00582, EC 3.1.3.3). Catalysed by phosphoserine phosphatase: Fjoh_1712.
  (R)-Lactate <=> Pyruvate. (R)-Lactate + NAD+ <=> Pyruvate + NADH + H+ (R00704, EC 1.1.1.28). Catalysed by D-lactate dehydrogenase: Fjoh_1917.
  Ethanol <=> Acetaldehyde. Ethanol + NADP+ <=> Acetaldehyde + NADPH + H+ (R00746, EC 1.1.1.2). Catalysed by alcohol dehydrogenase (NADP+): Fjoh_3293.
  Ethanol <=> Acetaldehyde. Ethanol + NAD+ <=> Acetaldehyde + NADH + H+ (R00754, EC 1.1.1.1). Catalysed by alcohol dehydrogenase, propanol-preferring: Fjoh_4167.
  D-Fructose 1-phosphate <=> Glycerone phosphate. D-Fructose 1-phosphate <=> Glycerone phosphate + D-Glyceraldehyde (R02568, EC 4.1.2.13). Catalysed by fructose-bisphosphate aldolase, class I: Fjoh_0953; fructose-bisphosphate aldolase, class II: Fjoh_1463.
  D-Glucose 1-phosphate <=> alpha-D-Glucose. D-Glucose 1-phosphate + H2O <=> alpha-D-Glucose + Orthophosphate (R00947, EC 3.1.3.10). Catalysed by glucose-1-phosphatase: Fjoh_0002.
  alpha-D-Glucose <=> beta-D-Glucose (R01602, EC 5.1.3.3). Catalysed by aldose 1-epimerase: Fjoh_1115, Fjoh_1122, Fjoh_2026.
  D-Glucose 1-phosphate <=> alpha-D-Glucose 6-phosphate (R00959, EC 5.4.2.2). Catalysed by phosphoglucomutase: Fjoh_0112.
  Butanoyl-CoA <=> Crotonoyl-CoA. Butanoyl-CoA + NAD+ <=> Crotonoyl-CoA + NADH + H+ (R01171, EC 1.3.1.44). Catalysed by enoyl-[acyl-carrier protein] reductase / trans-2-enoyl-CoA reductase (NAD+): Fjoh_3464.
  D-Glucuronate <=> D-Fructuronate (R01482, EC 5.3.1.12). Catalysed by glucuronate isomerase: Fjoh_4262.
  Pyridoxamine <=> Pyridoxal. Pyridoxamine + H2O + Oxygen <=> Pyridoxal + Ammonia + Hydrogen peroxide (R01710, EC 1.4.3.5). Catalysed by pyridoxamine 5'-phosphate oxidase: Fjoh_4542.
  Pyridoxine <=> Pyridoxal. Pyridoxine + Oxygen <=> Pyridoxal + Hydrogen peroxide (R01711, EC 1.4.3.5). Catalysed by pyridoxamine 5'-phosphate oxidase: Fjoh_4542.
  L-Homoserine <=> O-Phospho-L-homoserine. ATP + L-Homoserine <=> ADP + O-Phospho-L-homoserine (R01771, EC 2.7.1.39). Catalysed by homoserine kinase: Fjoh_2574.
  O-Phospho-L-homoserine <=> L-Threonine. O-Phospho-L-homoserine + H2O <=> L-Threonine + Orthophosphate (R01466, EC 4.2.3.1). Catalysed by threonine synthase: Fjoh_2573.
  L-Threonine <=> Glycine. L-Threonine <=> Glycine + Acetaldehyde (R00751, EC 4.1.2.48). Catalysed by threonine aldolase: Fjoh_2554.
  L-Homoserine <=> L-Aspartate 4-semialdehyde. L-Homoserine + NAD+ <=> L-Aspartate 4-semialdehyde + NADH + H+ (R01773, EC 1.1.1.3). Catalysed by bifunctional aspartokinase / homoserine dehydrogenase 1: Fjoh_1492, Fjoh_1494, Fjoh_2575.
  L-Homoserine <=> L-Aspartate 4-semialdehyde. L-Homoserine + NADP+ <=> L-Aspartate 4-semialdehyde + NADPH + H+ (R01775, EC 1.1.1.3). Catalysed by bifunctional aspartokinase / homoserine dehydrogenase 1: Fjoh_1492, Fjoh_1494, Fjoh_2575.
  Pectin <=> Pectate. Pectin + n H2O <=> n Methanol + Pectate (R02362, EC 3.1.1.11). Catalysed by pectinesterase: Candidate pectin methylesterase (Fjoh_4096), Fjoh_4248.
  Pectate <=> 4-(4-Deoxy-alpha-D-gluc-4-enuronosyl)-D-galacturonate. Pectate <=> 4-(4-Deoxy-alpha-D-gluc-4-enuronosyl)-D-galacturonate + Pectate (R02361, EC 4.2.2.2). Catalysed by pectate lyase: Candidate pectin or pectate lyase (Fjoh_2566).
  L-Rhamnose <=> L-Rhamnulose (R02437, EC 5.3.1.14). Catalysed by L-rhamnose isomerase / sugar isomerase: Fjoh_4214.
  LL-2,6-Diaminoheptanedioate <=> meso-2,6-Diaminoheptanedioate (R02735, EC 5.1.1.7). Catalysed by diaminopimelate epimerase: Fjoh_0018.
  meso-2,6-Diaminoheptanedioate <=> L-Lysine. meso-2,6-Diaminoheptanedioate <=> L-Lysine + CO2 (R00451, EC 4.1.1.20). Catalysed by diaminopimelate decarboxylase: Fjoh_2159.
  D-Allose 6-phosphate <=> D-Allulose 6-phosphate (R09030, EC 5.3.1.6). Catalysed by ribose 5-phosphate isomerase B: Fjoh_1019.
  3-Hydroxy-3-(4-methylpent-3-en-1-yl)glutaryl-CoA <=> 7-Methyl-3-oxo-6-octenoyl-CoA. 3-Hydroxy-3-(4-methylpent-3-en-1-yl)glutaryl-CoA <=> 7-Methyl-3-oxo-6-octenoyl-CoA + Acetate (R08090, EC 4.1.3.4). Catalysed by hydroxymethylglutaryl-CoA lyase: Fjoh_2213.
  7-Methyl-3-oxo-6-octenoyl-CoA <=> 5-Methylhex-4-enoyl-CoA + Acetyl-CoA. 7-Methyl-3-oxo-6-octenoyl-CoA + CoA <=> 5-Methylhex-4-enoyl-CoA + Acetyl-CoA (R08091, EC 2.3.1.16). Catalysed by acetyl-CoA acyltransferase: Fjoh_4755.
  5-Methyl-3-oxo-4-hexenoyl-CoA <=> 3-Methylcrotonyl-CoA. 5-Methyl-3-oxo-4-hexenoyl-CoA + CoA <=> 3-Methylcrotonyl-CoA + Acetyl-CoA (R08095, EC 2.3.1.16). Catalysed by acetyl-CoA acyltransferase: Fjoh_4755.
  O-Phospho-L-serine <=> 3-Phosphonooxypyruvate. O-Phospho-L-serine + 2-Oxoglutarate <=> 3-Phosphonooxypyruvate + L-Glutamate (R04173, EC 2.6.1.52). Catalysed by phosphoserine aminotransferase: Fjoh_2462.
  2,3,4,5-Tetrahydrodipicolinate <=> (2S,4S)-4-Hydroxy-2,3,4,5-tetrahydrodipicolinate. 2,3,4,5-Tetrahydrodipicolinate + NAD+ + H2O <=> (2S,4S)-4-Hydroxy-2,3,4,5-tetrahydrodipicolinate + NADH + H+ (R04198, EC 1.17.1.8). Catalysed by 4-hydroxy-tetrahydrodipicolinate reductase: Fjoh_0205, Fjoh_3327.
  2,3,4,5-Tetrahydrodipicolinate <=> (2S,4S)-4-Hydroxy-2,3,4,5-tetrahydrodipicolinate. 2,3,4,5-Tetrahydrodipicolinate + NADP+ + H2O <=> (2S,4S)-4-Hydroxy-2,3,4,5-tetrahydrodipicolinate + NADPH + H+ (R04199, EC 1.17.1.8). Catalysed by 4-hydroxy-tetrahydrodipicolinate reductase: Fjoh_0205, Fjoh_3327.
  Protoanemonin <=> cis-Acetylacrylate. Protoanemonin + H2O <=> cis-Acetylacrylate (R05510, EC 3.1.1.45). Catalysed by carboxymethylenebutenolidase: Fjoh_4137.
  2,3,4,5-Tetrahydrodipicolinate <=> N-Succinyl-2-L-amino-6-oxoheptanedioate. Succinyl-CoA + 2,3,4,5-Tetrahydrodipicolinate + H2O <=> CoA + N-Succinyl-2-L-amino-6-oxoheptanedioate (R04365, EC 2.3.1.117). Catalysed by 2,3,4,5-tetrahydropyridine-2,6-dicarboxylate N-succinyltransferase: Fjoh_2524.
  N-Succinyl-LL-2,6-diaminoheptanedioate <=> N-Succinyl-2-L-amino-6-oxoheptanedioate. N-Succinyl-LL-2,6-diaminoheptanedioate + 2-Oxoglutarate <=> N-Succinyl-2-L-amino-6-oxoheptanedioate + L-Glutamate (R04475, EC 2.6.1.17). Catalysed by acetylornithine/N-succinyldiaminopimelate aminotransferase: Fjoh_2591, Fjoh_3433.
  cis-4-Carboxymethylenebut-2-en-4-olide <=> 2-Maleylacetate. cis-4-Carboxymethylenebut-2-en-4-olide + H2O <=> 2-Maleylacetate (R03893, EC 3.1.1.45). Catalysed by carboxymethylenebutenolidase: Fjoh_4137.
  Chloroacetaldehyde <=> Chloroacetic acid. Chloroacetaldehyde + NAD+ + H2O <=> Chloroacetic acid + NADH + H+ (R05286, EC 1.2.1.3). Catalysed by aldehyde dehydrogenase (NAD+): Fjoh_4713.
  trans-3-Chloro-2-propene-1-ol <=> trans-3-Chloroallyl aldehyde. trans-3-Chloro-2-propene-1-ol + NAD+ <=> trans-3-Chloroallyl aldehyde + NADH + H+ (R05233, EC 1.1.1.1). Catalysed by alcohol dehydrogenase, propanol-preferring: Fjoh_4167.
  trans-3-Chloroallyl aldehyde <=> trans-3-Chloroacrylic acid. trans-3-Chloroallyl aldehyde + H2O <=> trans-3-Chloroacrylic acid + 2 H+ (R05237, EC 1.2.1.3). Catalysed by aldehyde dehydrogenase (NAD+): Fjoh_4713.
  cis-3-Chloro-2-propene-1-ol <=> cis-3-Chloroallyl aldehyde. cis-3-Chloro-2-propene-1-ol + NAD+ <=> cis-3-Chloroallyl aldehyde + NADH + H+ (R05234, EC 1.1.1.1). Catalysed by alcohol dehydrogenase, propanol-preferring: Fjoh_4167.
  cis-3-Chloroallyl aldehyde <=> cis-3-Chloroacrylic acid. cis-3-Chloroallyl aldehyde + H2O <=> cis-3-Chloroacrylic acid + 2 H+ (R05238, EC 1.2.1.3). Catalysed by aldehyde dehydrogenase (NAD+): Fjoh_4713.
  Benzoylacetyl-CoA <=> Benzoyl-CoA. Benzoylacetyl-CoA + CoA <=> Benzoyl-CoA + Acetyl-CoA (R05506, EC 2.3.1.16). Catalysed by acetyl-CoA acyltransferase: Fjoh_4755.
  cis-2-Chloro-4-carboxymethylenebut-2-en-1,4-olide <=> 2-Chloromaleylacetate. cis-2-Chloro-4-carboxymethylenebut-2-en-1,4-olide + H2O <=> 2-Chloromaleylacetate (R05511, EC 3.1.1.45). Catalysed by carboxymethylenebutenolidase: Fjoh_4137.
  trans-4-Carboxymethylenebut-2-en-4-olide <=> 2-Maleylacetate. trans-4-Carboxymethylenebut-2-en-4-olide + H2O <=> 2-Maleylacetate (R06838, EC 3.1.1.45). Catalysed by carboxymethylenebutenolidase: Fjoh_4137.
  D-Mannonate <=> 2-Dehydro-3-deoxy-D-gluconate. D-Mannonate <=> 2-Dehydro-3-deoxy-D-gluconate + H2O (R05606, EC 4.2.1.8). Catalysed by mannonate dehydratase: Fjoh_1995, Fjoh_4191.
  2,5-Dichloro-carboxymethylenebut-2-en-4-olide <=> 2,5-Dichloro-4-oxohex-2-enedioate. 2,5-Dichloro-carboxymethylenebut-2-en-4-olide + H2O <=> 2,5-Dichloro-4-oxohex-2-enedioate (R06835, EC 3.1.1.45). Catalysed by carboxymethylenebutenolidase: Fjoh_4137.
  1-Hydroxymethylnaphthalene <=> 1-Naphthaldehyde. 1-Hydroxymethylnaphthalene + NAD+ <=> 1-Naphthaldehyde + NADH + H+ (R06917, EC 1.1.1.1). Catalysed by alcohol dehydrogenase, propanol-preferring: Fjoh_4167.
  (2-Naphthyl)methanol <=> 2-Naphthaldehyde. (2-Naphthyl)methanol + NAD+ <=> 2-Naphthaldehyde + NADH + H+ (R06927, EC 1.1.1.1). Catalysed by alcohol dehydrogenase, propanol-preferring: Fjoh_4167.
  2,4-Diamino-6-nitrotoluene <=> 2,4-Diamino-6-hydroxylaminotoluene (R08034, EC 1.12.99.6). Catalysed by hydrogenase large subunit: Fjoh_3907; hydrogenase small subunit: Fjoh_3906.
  5-Fluoromuconolactone <=> 2-Maleylacetate. 5-Fluoromuconolactone + H2O <=> 2-Maleylacetate + Hydrofluoric acid (R08120, EC 3.1.1.45). Catalysed by carboxymethylenebutenolidase: Fjoh_4137.
  4-Fluoromuconolactone <=> 2-Maleylacetate. 4-Fluoromuconolactone + H2O <=> 2-Maleylacetate + Hydrofluoric acid (R08121, EC 3.1.1.45). Catalysed by carboxymethylenebutenolidase: Fjoh_4137.
  L-Fucono-1,5-lactone <=> L-Fuconate. L-Fucono-1,5-lactone + H2O <=> L-Fuconate (R10689, EC 3.1.1.120). Catalysed by L-fucono-1,5-lactonase: Fjoh_4117.
  2,3,5-Trichlorodienelactone <=> 2,3,5-Trichloromaleylacetate. 2,3,5-Trichlorodienelactone + H2O <=> 2,3,5-Trichloromaleylacetate (R09136, EC 3.1.1.45). Catalysed by carboxymethylenebutenolidase: Fjoh_4137.
  3-Chloro-2-methyldienelactone <=> 3-Chloro-2-methylmaleylacetate. 3-Chloro-2-methyldienelactone + H2O <=> 3-Chloro-2-methylmaleylacetate (R09220, EC 3.1.1.45). Catalysed by carboxymethylenebutenolidase: Fjoh_4137.
  2-Chloro-5-methyl-cis-dienelactone <=> 2-Chloro-5-methylmaleylacetate. 2-Chloro-5-methyl-cis-dienelactone + H2O <=> 2-Chloro-5-methylmaleylacetate (R09222, EC 3.1.1.45). Catalysed by carboxymethylenebutenolidase: Fjoh_4137.
  beta-L-Fucopyranose <=> L-Fucono-1,5-lactone. beta-L-Fucopyranose + NADP+ <=> L-Fucono-1,5-lactone + NADPH + H+ (R13105, EC 1.1.1.435). Catalysed by L-fucose dehydrogenase: Fjoh_4118.
  3,24-Dioxocholest-4-en-26-oyl-CoA <=> 3-Oxochol-4-en-24-oyl-CoA. 3,24-Dioxocholest-4-en-26-oyl-CoA + CoA <=> 3-Oxochol-4-en-24-oyl-CoA + Propanoyl-CoA (R13467, EC 2.3.1.16). Catalysed by acetyl-CoA acyltransferase: Fjoh_4755.
  3,22-Dioxochol-4-en-24-oyl-CoA <=> 3-Oxopregnene-20-carboxyl-CoA. 3,22-Dioxochol-4-en-24-oyl-CoA + CoA <=> 3-Oxopregnene-20-carboxyl-CoA + Acetyl-CoA (R13471, EC 2.3.1.16). Catalysed by acetyl-CoA acyltransferase: Fjoh_4755.
  3-[(3aS,4S,5R,7aS)-5-Hydroxy-7a-methyl-1-oxooctahydro-1H-inden-4-yl]-3-oxopropanoyl-CoA <=> (3aS,4S,5R,7aS)-5-Hydroxy-7a-methyl-1-oxooctahydro-1H-indene-4-carboxyl-CoA + Acetyl-CoA. 3-[(3aS,4S,5R,7aS)-5-Hydroxy-7a-methyl-1-oxooctahydro-1H-inden-4-yl]-3-oxopropanoyl-CoA + CoA <=> (3aS,4S,5R,7aS)-5-Hydroxy-7a-methyl-1-oxooctahydro-1H-indene-4-carboxyl-CoA + Acetyl-CoA (R13479, EC 2.3.1.16). Catalysed by acetyl-CoA acyltransferase: Fjoh_4755.
  9-Carboxy-6-methyl-3,7-dioxononanoyl-CoA <=> 7-Carboxy-4-methyl-5-oxoheptanoyl-CoA. 9-Carboxy-6-methyl-3,7-dioxononanoyl-CoA + CoA <=> 7-Carboxy-4-methyl-5-oxoheptanoyl-CoA + Acetyl-CoA (R13483, EC 2.3.1.16). Catalysed by acetyl-CoA acyltransferase: Fjoh_4755.

[Other genes on the map]
  Fjoh_4264: 4-deoxy-L-threo-5-hexosulose-uronate ketol-isomerase [K01815; EC 5.3.1.17]
  Fjoh_1324: ferredoxin [K04755]
  Fjoh_2189: Cupin 2, conserved barrel domain protein [K26933; EC 4.2.99.25]
  Fjoh_2046: protein of unknown function DUF718 [K29028; EC 5.1.3.29]

[Modules complete in this genome]
  Pentose phosphate pathway (Pentose phosphate cycle) (M00004)
  Pentose phosphate pathway, oxidative phase, glucose-6P => ribulose-5P (M00006)
  Pentose phosphate pathway, non-oxidative phase, fructose-6P => ribose-5P (M00007)
  Assimilatory sulfate reduction, sulfate => H2S (M00176)
  Galacturonate degradation, bacteria, galacturonate => pyruvate + glyceraldehyde-3P (M00631)
  Phosphate acetyltransferase-acetate kinase pathway, acetyl-CoA => acetate (M00579)
  CAM (Crassulacean acid metabolism), dark (M00168)

[Related pathways]
  Glycolysis / Gluconeogenesis; Citrate cycle (TCA cycle); Pentose phosphate pathway; Fructose and mannose metabolism; Ascorbate and aldarate metabolism; Purine metabolism; Glycine, serine and threonine metabolism; Lysine biosynthesis; Lysine degradation; Tyrosine metabolism; Phenylalanine metabolism; Chlorocyclohexane and chlorobenzene degradation; Benzoate degradation; Fluorobenzoate degradation; Phosphonate and phosphinate metabolism; Inositol phosphate metabolism; Pyruvate metabolism; Toluene degradation; Chloroalkane and chloroalkene degradation; Naphthalene degradation; Glyoxylate and dicarboxylate metabolism; Styrene degradation; Methane metabolism; Carbon fixation by Calvin cycle; Other carbon fixation pathways; Vitamin B6 metabolism; Nicotinate and nicotinamide metabolism; Pinene, camphor and geraniol degradation; Nitrogen metabolism; Sulfur metabolism
